One subsystem of Path2Models BMID000000141478, a genome-scale metabolic model of Acinetobacter baumannii (strain ATCC 17978 / NCDC KC 755): 8 reactions and 9 genes.
The model assigns no subsystems; reactions are grouped by the KEGG pathway of their KEGG reaction, so a group may be only a fragment of its pathway. Arrows are two-way because the pipeline did not curate directions.

1. 4-Maleylacetoacetate cis-trans-isomerase, EC 5.2.1.2
   4-maleylacetoacetate <-> 4-fumarylacetoacetate(2-)  (intracellular)
   Genes: A1S_3415 or MetaCyc_GI0Q_3408_MONOMER

2. 4-fumarylacetoacetate fumarylhydrolase, EC 3.7.1.2
   H2O + 4-fumarylacetoacetate(2-) <-> H(+) + acetoacetate + fumarate(2-)  (intracellular)
   Genes: A1S_3414 or MetaCyc_GI0Q_3029_MONOMER or MetaCyc_GI0Q_3407_MONOMER

3. Phenylacetaldehyde:NAD+ oxidoreductase, EC 1.2.1.39, 1.2.1.5
   H2O + phenylacetaldehyde + NAD(+) <-> 2 H(+) + NADH(2-) + phenylacetate  (intracellular)
   Genes: A1S_1852 or MetaCyc_GI0Q_1840_MONOMER

4. 2-phenylacetamide amidohydrolase, EC 3.5.1.4
   H(+) + H2O + 2-phenylacetamide <-> H(+) + NH4(+) + phenylacetate  (intracellular)
   Genes: A1S_1865

5. R05551, EC 3.5.1.4, 3.5.1.49
   H2O + acrylamide <-> acrylate + NH4(+)  (intracellular)
   Genes: A1S_1865 or MetaCyc_GI0Q_1271_MONOMER

6. Acrylonitrile aminohydrolase, EC 3.5.5.1, 3.5.5.5, 3.5.5.7
   H(+) + 2 H2O + acrylonitrile <-> H(+) + acrylate + NH4(+)  (intracellular)

7. Homogentisate:oxygen 1,2-oxidoreductase (decyclizing), EC 1.13.11.5
   H(+) + 4-maleylacetoacetate <-> homogentisate + dioxygen  (intracellular)

8. acrylamide hydro-lyase, EC 4.2.1.66, 4.2.1.84
   H2O + acrylonitrile <-> acrylamide  (intracellular)

Genes: A1S_3415, MetaCyc_GI0Q_3408_MONOMER, A1S_3414, MetaCyc_GI0Q_3029_MONOMER, MetaCyc_GI0Q_3407_MONOMER, A1S_1852, MetaCyc_GI0Q_1840_MONOMER, A1S_1865, MetaCyc_GI0Q_1271_MONOMER

Subsystem: Styrene degradation